Cardiolipin Biosynthesis CL(14:1(11Z)/16:1(9Z)/18:1(9Z)/22:1(9Z)) (PW010215)

Organism: Saccharomyces cerevisiae S288C
Source: YMDB

Proteins:
Probable 1-acyl-sn-glycerol-3-phosphate acyltransferase (SLC1, YDL052C, P33333); Glycerol-3-phosphate O-acyltransferase 1 (GPT1, YBL011W, P32784); Glycerol-3-phosphate O-acyltransferase 2 (GPT2, YKR067W, P36148); Lysophospholipid acyltransferase (ALE1, YOR175C, Q08548); CDP-diacylglycerol--glycerol-3-phosphate 3-phosphatidyltransferase (PGS1, YCL004W, P25578); Phosphatidate cytidylyltransferase (CDS1, YBR029C, P38221); Cardiolipin synthase (CRD1, YDL142C, Q07560); Lipase 5 (TGL5, YOR081C, Q12043); Lipase 4 (TGL4, YKR089C, P36165); Phosphatidylglycerophosphatase GEP4, mitochondrial (GEP4, YHR100C, P38812); Taz1p (N1NWI7); Cld1p (N1P9W4); Mitochondrial distribution and morphology protein 35 (MDM35, YKL053C-A, O60200); Mitochondrial distribution and morphology protein 10 (MDM10, YAL010C, P18409); Maintenance of mitochondrial morphology protein 1 (MMM1, YLL006W, P41800); Mitochondrial distribution and morphology protein 34 (MDM34, YGL219C, P53083); Phosphatidate cytidylyltransferase, mitochondrial (TAM41, YGR046W, P53230); Protein UPS1, mitochondrial (UPS1, YLR193C, Q05776); Lysophosphatidic acid:oleoyl-CoA acyltransferase 1 (LOA1, YPR139C, Q06508); Mitochondrial distribution and morphology protein 12 (MDM12, YOL009C, Q92328)

Metabolites:
Coenzyme A; Glycerol 3-phosphate; Pyrophosphate; LPA(16:0/0:0); Cytidine triphosphate; Palmityl-CoA; Dihydroxyacetone phosphate; Cytidine monophosphate; NADPH; NADP; hexadec-2-enoyl-CoA; palmitoyl-CoA; hydron; water; phosphate; PA(16:0/16:1(9Z)); CL(14:1(11Z)/16:1(9Z)/18:1(9Z)/22:1(9Z)); 1-MLCL(0:0/16:0/16:0/16:0); 2-MLCL(16:0/16:0/16:0/0:0); CDP-DG(14:1(11Z)/16:1(9Z)); CDP-DG(18:1(9Z)/22:1(9Z)); PA(14:1(11Z)/16:1(9Z)); PGP(14:1(11Z)/16:1(9Z)); PG(14:1(11Z)/16:1(9Z)); Glycerone phosphate

Reactions of these enzymes among the pathway's metabolites:
1. PA(14:1(11Z)/16:1(9Z)) + Hydrogen Ion + Cytidine triphosphate => Pyrophosphate + CDP-DG(14:1(11Z)/16:1(9Z)); enzyme: Phosphatidate cytidylyltransferase (CDS1), Phosphatidate cytidylyltransferase, mitochondrial (TAM41)
2. CDP-DG(14:1(11Z)/16:1(9Z)) + Glycerol 3-phosphate => PGP(14:1(11Z)/16:1(9Z)) + Hydrogen Ion + Cytidine monophosphate; enzyme: CDP-diacylglycerol--glycerol-3-phosphate 3-phosphatidyltransferase (PGS1)
3. PGP(14:1(11Z)/16:1(9Z)) + Water => Phosphate + PG(14:1(11Z)/16:1(9Z)); enzyme: Phosphatidylglycerophosphatase GEP4, mitochondrial (GEP4)
4. PG(14:1(11Z)/16:1(9Z)) + CDP-DG(18:1(9Z)/22:1(9Z)) => Cytidine monophosphate + Hydrogen Ion + CL(14:1(11Z)/16:1(9Z)/18:1(9Z)/22:1(9Z)); enzyme: Cardiolipin synthase (CRD1)
5. CL(14:1(11Z)/16:1(9Z)/18:1(9Z)/22:1(9Z)) => 1-MLCL(0:0/16:0/16:0/16:0); enzyme: Cld1p (N1P9W4)
6. 2-MLCL(16:0/16:0/16:0/0:0) => CL(14:1(11Z)/16:1(9Z)/18:1(9Z)/22:1(9Z)); enzyme: Taz1p (N1NWI7)